One subsystem of AGORA 1.03 Aggregatibacter aphrophilus NJ8700, a genome-scale metabolic model of Aggregatibacter aphrophilus NJ8700: 12 reactions and 17 genes.

1. 3-deoxy-D-arabino-heptulosonate 7-phosphate synthetase, EC 2.5.1.54
   D-Erythrose 4-phosphate + H2O + Phosphoenolpyruvate -> 2-Dehydro-3-deoxy-D-arabino-heptonate 7-phosphate + phosphate  (cytosol)
   Genes: unknown genes and (g.2675.peg.1871 or g.2675.peg.1254)

2. 3-dehydroquinate synthase, EC 4.2.3.4
   2-Dehydro-3-deoxy-D-arabino-heptonate 7-phosphate -> 3-Dehydroquinate + phosphate  (cytosol)
   Genes: g.2675.peg.1611

3. 3-dehydroquinate dehydratase, irreversible, EC 4.2.1.10
   3-Dehydroquinate -> 3-Dehydroshikimate + H2O  (cytosol)
   Genes: g.2675.peg.2134

4. shikimate dehydrogenase, EC 1.1.1.25, 1.1.1.282
   3-Dehydroshikimate + H+ + NADPH <-> NADP+ + Shikimate  (cytosol)
   Genes: g.2675.peg.1736 or g.2675.peg.276

5. shikimate kinase, EC 2.7.1.71
   ATP + Shikimate -> ADP + H+ + Shikimate 5-phosphate  (cytosol)
   Genes: 634176.4.peg.2083

6. 3-phosphoshikimate 1-carboxyvinyltransferase, EC 2.5.1.19
   Phosphoenolpyruvate + Shikimate 5-phosphate <-> 5-O-(1-Carboxyvinyl)-3-phosphoshikimate + phosphate  (cytosol)
   Genes: 634176.4.peg.1178

7. chorismate synthase, EC 4.2.3.5
   5-O-(1-Carboxyvinyl)-3-phosphoshikimate -> chorismate + phosphate  (cytosol)
   Genes: 634176.4.peg.350

8. chorismate mutase, EC 5.4.99.5
   chorismate -> Prephenate  (cytosol)
   Genes: 634176.4.peg.219 or 634176.4.peg.603

9. L-arogenate:2-oxoglutarate aminotransferase
   L-Arogenate + Oxaloacetate <-> L-aspartate(1-) + Prephenate  (cytosol)
   Genes: 634176.4.peg.1177 or 634176.4.peg.1661 or 634176.4.peg.422 or 634176.4.peg.423 or 634176.4.peg.734

10. prephenate dehydratase, EC 4.2.1.51, 4.2.1.91
   H+ + Prephenate -> CO2 + H2O + keto-phenylpyruvate  (cytosol)
   Genes: 634176.4.peg.219

11. Phenylalanine Transaminase, EC 2.6.1.1, 2.6.1.5, 2.6.1.57
   2-Oxoglutarate + L-phenylalanine <-> L-glutamate(1-) + keto-phenylpyruvate  (cytosol)
   Genes: 634176.4.peg.1177 or 634176.4.peg.1661

12. L-Phenylalanine Carboxy-Lyase, EC 4.1.1.28, 4.1.1.53
   H+ + L-phenylalanine -> CO2 + 2-phenylethanaminium  (cytosol)
   Genes: g.2675.peg.2158

Genes: 634176.4.peg.219, 634176.4.peg.603, 634176.4.peg.350, g.2675.peg.1871, g.2675.peg.1254, g.2675.peg.1611, g.2675.peg.2134, 634176.4.peg.1177, 634176.4.peg.1661, 634176.4.peg.422, 634176.4.peg.423, 634176.4.peg.734, g.2675.peg.2158, 634176.4.peg.1178, g.2675.peg.1736, g.2675.peg.276, 634176.4.peg.2083

Subsystem: Phenylalanine metabolism